One subsystem of bin53.mdl (vicru93/Community-scale-metabolic-modelling-in-AD), a genome-scale metabolic model of an organism or community that the file does not name: 9 reactions and 21 genes.
The model file names no subsystems; reactions are grouped by the subsystem or pathway that their identifiers have in BiGG, VMH, KEGG or MetaCyc, so a group may be only a fragment of its pathway.

reaction | equation | compartment | EC | gene rule | PMID
ATP:2-dehydro-3-deoxy-D-gluconate 6-phosphotransferase | ATP + 2-keto-3-deoxygluconate => ADP + H+ + 2-Keto-3-deoxy-6-phosphogluconate | cytosol | 2.7.1.178, 2.7.1.45 | bin53.fa_assembly.RAST.CDS.39_mRNA and bin53.fa_assembly.RAST.CDS.39 | -
2-dehydro-3-deoxy-D-gluconate-6-phosphate D-glyceraldehyde-3-phosphate-lyase | 2-Keto-3-deoxy-6-phosphogluconate => Pyruvate + Glyceraldehyde3-phosphate | cytosol | 4.1.2.-, 4.1.2.14 | bin53.fa_assembly.RAST.CDS.38 | -
2-dehydro-3-deoxy-D-gluconate D-glyceraldehyde-lyase (pyruvate-forming) | 2-keto-3-deoxygluconate <=> Pyruvate + D-Glyceraldehyde | cytosol | 4.1.2.-, 4.1.2.51 | bin53.fa_assembly.RAST.CDS.38 | -
Sedoheptulose-7-phosphate:D-glyceraldehyde-3-phosphate glycolaldehyde transferase | Glyceraldehyde3-phosphate + Sedoheptulose7-phosphate <=> ribose-5-phosphate + D-Xylulose5-phosphate | cytosol | 2.2.1.1 | (bin53.fa_assembly.RAST.CDS.1267 and bin53.fa_assembly.RAST.CDS.1267_mRNA) or (bin53.fa_assembly.RAST.CDS.1673_mRNA and bin53.fa_assembly.RAST.CDS.1673) | -
D-ribose-5-phosphate aldose-ketose-isomerase | ribose-5-phosphate <=> D-Ribulose5-phosphate | cytosol | 5.3.1.6 | bin53.fa_assembly.RAST.CDS.1268_mRNA and bin53.fa_assembly.RAST.CDS.1580_mRNA and bin53.fa_assembly.RAST.CDS.1268 and bin53.fa_assembly.RAST.CDS.1580 | -
ATP:D-ribose-5-phosphate diphosphotransferase | ATP + ribose-5-phosphate <=> AMP + H+ + PRPP | cytosol | 2.7.6.1 | bin53.fa_assembly.RAST.CDS.1504_mRNA and bin53.fa_assembly.RAST.CDS.1504 | -
6-Phospho-D-glucono-1,5-lactone lactonohydrolase | H2O + 6-phospho-D-glucono-1-5-lactone => H+ + 6-Phospho-D-gluconate | cytosol | 3.1.1.31 | (bin53.fa_assembly.RAST.CDS.1304 and bin53.fa_assembly.RAST.CDS.873) or (bin53.fa_assembly.RAST.CDS.252 and bin53.fa_assembly.RAST.CDS.252_mRNA) | -
6-Phospho-D-gluconate:NADP+ 2-oxidoreductase (decarboxylating) | NADP + 6-Phospho-D-gluconate => NADPH + CO2 + D-Ribulose5-phosphate | cytosol | 1.1.1.44, 1.1.1.351 | bin53.fa_assembly.RAST.CDS.912_mRNA and bin53.fa_assembly.RAST.CDS.912 | -
D-Glucono-1,5-lactone lactonohydrolase | H2O + Gluconolactone => H+ + GLCN | cytosol | 3.1.1.17 | bin53.fa_assembly.RAST.CDS.2500 and bin53.fa_assembly.RAST.CDS.2500_mRNA | -

Genes: bin53.fa_assembly.RAST.CDS.38, bin53.fa_assembly.RAST.CDS.1268_mRNA, bin53.fa_assembly.RAST.CDS.1580_mRNA, bin53.fa_assembly.RAST.CDS.1268, bin53.fa_assembly.RAST.CDS.1580, bin53.fa_assembly.RAST.CDS.39_mRNA, bin53.fa_assembly.RAST.CDS.39, bin53.fa_assembly.RAST.CDS.1304, bin53.fa_assembly.RAST.CDS.873, bin53.fa_assembly.RAST.CDS.252, bin53.fa_assembly.RAST.CDS.252_mRNA, bin53.fa_assembly.RAST.CDS.1504_mRNA, bin53.fa_assembly.RAST.CDS.1504, bin53.fa_assembly.RAST.CDS.912_mRNA, bin53.fa_assembly.RAST.CDS.912, bin53.fa_assembly.RAST.CDS.1267, bin53.fa_assembly.RAST.CDS.1267_mRNA, bin53.fa_assembly.RAST.CDS.1673_mRNA, bin53.fa_assembly.RAST.CDS.1673, bin53.fa_assembly.RAST.CDS.2500, bin53.fa_assembly.RAST.CDS.2500_mRNA

Subsystem: Pentose phosphate pathway